Pathway: Biosynthesis of amino acids - Fulvivirga ligni
KEGG pathway flw01230
Organism: Fulvivirga ligni (Prokaryotes > Bacteria > Bacteroidota > Fulvivirga)
Derived from the reference map by orthology, which does not show that the pathway is active here.
Class: Pathway map

## Valine/isoleucine biosynthesis, pyruvate => valine / 2-oxobutanoate => isoleucine (module M00019, complete in this genome)
1) Pyruvate => (S)-2-Acetolactate. (S)-2-Acetolactate + CO2 <=> 2 Pyruvate (R00226, EC 2.2.1.6). Catalysed by acetolactate synthase I/II/III large subunit: ilvB (LVD16_08980); acetolactate synthase I/III small subunit: ilvN (LVD16_08985).
2) (S)-2-Acetolactate <=> 3-Hydroxy-3-methyl-2-oxobutanoic acid (R05071, EC 1.1.1.86). Catalysed by ketol-acid reductoisomerase: ilvC (LVD16_08990).
3) 3-Hydroxy-3-methyl-2-oxobutanoic acid => (R)-2,3-Dihydroxy-3-methylbutanoate. (R)-2,3-Dihydroxy-3-methylbutanoate + NADP+ <=> 3-Hydroxy-3-methyl-2-oxobutanoic acid + NADPH + H+ (R04440, EC 1.1.1.86). Catalysed by ketol-acid reductoisomerase: ilvC.
- Alternative to steps 2-3: (S)-2-Acetolactate => (R)-2,3-Dihydroxy-3-methylbutanoate. (R)-2,3-Dihydroxy-3-methylbutanoate + NADP+ <=> (S)-2-Acetolactate + NADPH + H+ (R04439, EC 1.1.1.86). Catalysed by ketol-acid reductoisomerase: ilvC.
4) (R)-2,3-Dihydroxy-3-methylbutanoate => 3-Methyl-2-oxobutanoic acid. (R)-2,3-Dihydroxy-3-methylbutanoate <=> 3-Methyl-2-oxobutanoic acid + H2O (R04441, EC 4.2.1.9). Catalysed by dihydroxy-acid dehydratase: ilvD (LVD16_08975).
5) 3-Methyl-2-oxobutanoic acid <=> L-Valine. L-Valine + 2-Oxoglutarate <=> 3-Methyl-2-oxobutanoic acid + L-Glutamate (R01214, EC 2.6.1.42). Catalysed by branched-chain amino acid aminotransferase: LVD16_04340, LVD16_07430, LVD16_07775, LVD16_08970.
6) New starting compound: 2-Oxobutanoate => (S)-2-Aceto-2-hydroxybutanoate. Pyruvate + 2-Oxobutanoate <=> (S)-2-Aceto-2-hydroxybutanoate + CO2 (R08648, EC 2.2.1.6). Catalysed by acetolactate synthase I/II/III large subunit: ilvB; acetolactate synthase I/III small subunit: ilvN.
7) (S)-2-Aceto-2-hydroxybutanoate <=> (R)-3-Hydroxy-3-methyl-2-oxopentanoate (R05069, EC 1.1.1.86). Catalysed by ketol-acid reductoisomerase: ilvC.
8) (R)-3-Hydroxy-3-methyl-2-oxopentanoate => (R)-2,3-Dihydroxy-3-methylpentanoate. (R)-2,3-Dihydroxy-3-methylpentanoate + NADP+ <=> (R)-3-Hydroxy-3-methyl-2-oxopentanoate + NADPH + H+ (R05068, EC 1.1.1.86). Catalysed by ketol-acid reductoisomerase: ilvC.
9) (R)-2,3-Dihydroxy-3-methylpentanoate => (S)-3-Methyl-2-oxopentanoic acid. (R)-2,3-Dihydroxy-3-methylpentanoate <=> (S)-3-Methyl-2-oxopentanoic acid + H2O (R05070, EC 4.2.1.9). Catalysed by dihydroxy-acid dehydratase: ilvD.
10) (S)-3-Methyl-2-oxopentanoic acid <=> L-Isoleucine. L-Isoleucine + 2-Oxoglutarate <=> (S)-3-Methyl-2-oxopentanoic acid + L-Glutamate (R02199, EC 2.6.1.42). Catalysed by branched-chain amino acid aminotransferase: LVD16_04340, LVD16_07430, LVD16_07775, LVD16_08970.

## Lysine biosynthesis, DAP aminotransferase pathway, aspartate => lysine (module M00527, complete in this genome)
1) L-Aspartate => 4-Phospho-L-aspartate. ATP + L-Aspartate <=> ADP + 4-Phospho-L-aspartate (R00480, EC 2.7.2.4). Catalysed by aspartate kinase: LVD16_01315, LVD16_07565; bifunctional aspartokinase / homoserine dehydrogenase 1: thrA (LVD16_02700).
2) 4-Phospho-L-aspartate => L-Aspartate 4-semialdehyde. L-Aspartate 4-semialdehyde + Orthophosphate + NADP+ <=> 4-Phospho-L-aspartate + NADPH + H+ (R02291, EC 1.2.1.11). Catalysed by aspartate-semialdehyde dehydrogenase: LVD16_04165.
3) L-Aspartate 4-semialdehyde => (2S,4S)-4-Hydroxy-2,3,4,5-tetrahydrodipicolinate. L-Aspartate 4-semialdehyde + Pyruvate <=> (2S,4S)-4-Hydroxy-2,3,4,5-tetrahydrodipicolinate + H2O (R10147, EC 4.3.3.7). Catalysed by 4-hydroxy-tetrahydrodipicolinate synthase: dapA (LVD16_13360).
4) (2S,4S)-4-Hydroxy-2,3,4,5-tetrahydrodipicolinate => 2,3,4,5-Tetrahydrodipicolinate. 2,3,4,5-Tetrahydrodipicolinate + NAD+ + H2O <=> (2S,4S)-4-Hydroxy-2,3,4,5-tetrahydrodipicolinate + NADH + H+ (R04198, EC 1.17.1.8). Catalysed by 4-hydroxy-tetrahydrodipicolinate reductase: dapB (LVD16_19465). Alternatively: 2,3,4,5-Tetrahydrodipicolinate + NADP+ + H2O <=> (2S,4S)-4-Hydroxy-2,3,4,5-tetrahydrodipicolinate + NADPH + H+ (R04199, EC 1.17.1.8). Catalysed by 4-hydroxy-tetrahydrodipicolinate reductase: dapB.
5) 2,3,4,5-Tetrahydrodipicolinate => LL-2,6-Diaminoheptanedioate. LL-2,6-Diaminoheptanedioate + 2-Oxoglutarate <=> 2,3,4,5-Tetrahydrodipicolinate + L-Glutamate + H2O (R07613, EC 2.6.1.83). Catalysed by LL-diaminopimelate aminotransferase: LVD16_22575.
6) LL-2,6-Diaminoheptanedioate <=> meso-2,6-Diaminoheptanedioate (R02735, EC 5.1.1.7). Catalysed by diaminopimelate epimerase: dapF (LVD16_06130).
7) meso-2,6-Diaminoheptanedioate => L-Lysine. meso-2,6-Diaminoheptanedioate <=> L-Lysine + CO2 (R00451, EC 4.1.1.20). Catalysed by diaminopimelate decarboxylase: lysA (LVD16_05035), LVD16_17830.

## Histidine biosynthesis, PRPP => histidine (module M00026, complete in this genome)
1) 5-Phospho-alpha-D-ribose 1-diphosphate => 1-(5-Phospho-D-ribosyl)-ATP. 1-(5-Phospho-D-ribosyl)-ATP + Diphosphate <=> ATP + 5-Phospho-alpha-D-ribose 1-diphosphate (R01071, EC 2.4.2.17). Catalysed by ATP phosphoribosyltransferase: hisG (LVD16_21570).
2) 1-(5-Phospho-D-ribosyl)-ATP => Phosphoribosyl-AMP. 1-(5-Phospho-D-ribosyl)-ATP + H2O <=> Phosphoribosyl-AMP + Diphosphate (R04035, EC 3.6.1.31). Catalysed by phosphoribosyl-AMP cyclohydrolase / phosphoribosyl-ATP pyrophosphohydrolase: hisIE (LVD16_21605).
3) Phosphoribosyl-AMP => 5-(5-Phospho-D-ribosylaminoformimino)-1-(5-phosphoribosyl)-imidazole-4-carboxamide. Phosphoribosyl-AMP + H2O <=> 5-(5-Phospho-D-ribosylaminoformimino)-1-(5-phosphoribosyl)-imidazole-4-carboxamide (R04037, EC 3.5.4.19). Catalysed by phosphoribosyl-AMP cyclohydrolase / phosphoribosyl-ATP pyrophosphohydrolase: hisIE.
4) 5-(5-Phospho-D-ribosylaminoformimino)-1-(5-phosphoribosyl)-imidazole-4-carboxamide <=> N-(5'-Phospho-D-1'-ribulosylformimino)-5-amino-1-(5''-phospho-D-ribosyl)-4-imidazolecarboxamide (R04640, EC 5.3.1.16). Catalysed by phosphoribosylformimino-5-aminoimidazole carboxamide ribotide isomerase: LVD16_05020, hisA (LVD16_21595).
5) N-(5'-Phospho-D-1'-ribulosylformimino)-5-amino-1-(5''-phospho-D-ribosyl)-4-imidazolecarboxamide => D-erythro-1-(Imidazol-4-yl)glycerol 3-phosphate. N-(5'-Phospho-D-1'-ribulosylformimino)-5-amino-1-(5''-phospho-D-ribosyl)-4-imidazolecarboxamide + L-Glutamine <=> D-erythro-1-(Imidazol-4-yl)glycerol 3-phosphate + 1-(5'-Phosphoribosyl)-5-amino-4-imidazolecarboxamide + L-Glutamate (R04558, EC 4.3.2.10). Catalysed by imidazole glycerol-phosphate synthase subunit HisF: hisF (LVD16_21600); imidazole glycerol-phosphate synthase subunit HisH: hisH (LVD16_21590).
6) D-erythro-1-(Imidazol-4-yl)glycerol 3-phosphate => 3-(Imidazol-4-yl)-2-oxopropyl phosphate. D-erythro-1-(Imidazol-4-yl)glycerol 3-phosphate <=> 3-(Imidazol-4-yl)-2-oxopropyl phosphate + H2O (R03457, EC 4.2.1.19). Catalysed by imidazoleglycerol-phosphate dehydratase / histidinol-phosphatase: hisB (LVD16_21585).
7) 3-(Imidazol-4-yl)-2-oxopropyl phosphate => L-Histidinol phosphate. L-Histidinol phosphate + 2-Oxoglutarate <=> 3-(Imidazol-4-yl)-2-oxopropyl phosphate + L-Glutamate (R03243, EC 2.6.1.9). Catalysed by histidinol-phosphate aminotransferase: LVD16_06470, hisC (LVD16_21580).
8) L-Histidinol phosphate => L-Histidinol. L-Histidinol phosphate + H2O <=> L-Histidinol + Orthophosphate (R03013, EC 3.1.3.15). Catalysed by imidazoleglycerol-phosphate dehydratase / histidinol-phosphatase: hisB.
9) L-Histidinol => L-Histidinal. L-Histidinol + NAD+ <=> L-Histidinal + NADH + H+ (R03012, EC 1.1.1.23). Catalysed by histidinol dehydrogenase: hisD (LVD16_21575).
10) L-Histidinal => L-Histidine. L-Histidinal + H2O + NAD+ <=> L-Histidine + NADH + H+ (R01163, EC 1.1.1.23). Catalysed by histidinol dehydrogenase: hisD.

## Tryptophan biosynthesis, chorismate => tryptophan (module M00023, complete in this genome)
1) Chorismate => Anthranilate. Chorismate + Ammonia <=> Anthranilate + Pyruvate + H2O (R00985, EC 4.1.3.27). Catalysed by anthranilate synthase component I: LVD16_22620; anthranilate synthase component II: LVD16_05885, LVD16_22615. Alternatively: Chorismate + L-Glutamine <=> Anthranilate + Pyruvate + L-Glutamate (R00986, EC 4.1.3.27). Catalysed by anthranilate synthase component I: LVD16_22620; anthranilate synthase component II: LVD16_05885, LVD16_22615.
2) Anthranilate => N-(5-Phospho-D-ribosyl)anthranilate. N-(5-Phospho-D-ribosyl)anthranilate + Diphosphate <=> Anthranilate + 5-Phospho-alpha-D-ribose 1-diphosphate (R01073, EC 2.4.2.18). Catalysed by anthranilate phosphoribosyltransferase: trpD (LVD16_22610).
3) N-(5-Phospho-D-ribosyl)anthranilate <=> 1-(2-Carboxyphenylamino)-1-deoxy-D-ribulose 5-phosphate (R03509, EC 5.3.1.24). Catalysed by phosphoribosylanthranilate isomerase: LVD16_16140, LVD16_22600.
4) 1-(2-Carboxyphenylamino)-1-deoxy-D-ribulose 5-phosphate => Indoleglycerol phosphate. 1-(2-Carboxyphenylamino)-1-deoxy-D-ribulose 5-phosphate <=> Indoleglycerol phosphate + CO2 + H2O (R03508, EC 4.1.1.48). Catalysed by indole-3-glycerol phosphate synthase: trpC (LVD16_22605).
5) Indoleglycerol phosphate => L-Tryptophan. L-Serine + Indoleglycerol phosphate <=> L-Tryptophan + D-Glyceraldehyde 3-phosphate + H2O (R02722, EC 4.2.1.20). Catalysed by tryptophan synthase alpha chain: trpA (LVD16_22590); tryptophan synthase beta chain: trpB (LVD16_22595).

## Ornithine biosynthesis, glutamate => ornithine (module M00028, complete in this genome)
1) L-Glutamate => N-Acetyl-L-glutamate. Acetyl-CoA + L-Glutamate <=> CoA + N-Acetyl-L-glutamate (R00259, EC 2.3.1.1). Catalysed by glutamate N-acetyltransferase / amino-acid N-acetyltransferase: argJ (LVD16_09810).
2) N-Acetyl-L-glutamate => N-Acetyl-L-glutamate 5-phosphate. ATP + N-Acetyl-L-glutamate <=> ADP + N-Acetyl-L-glutamate 5-phosphate (R02649, EC 2.7.2.8). Catalysed by acetylglutamate kinase: argB (LVD16_09795), argB (LVD16_10490).
3) N-Acetyl-L-glutamate 5-phosphate => N-Acetyl-L-glutamate 5-semialdehyde. N-Acetyl-L-glutamate 5-semialdehyde + Orthophosphate + NADP+ <=> N-Acetyl-L-glutamate 5-phosphate + NADPH + H+ (R03443, EC 1.2.1.38). Catalysed by N-acetyl-gamma-glutamyl-phosphate reductase: argC (LVD16_09805), argC (LVD16_10510).
4) N-Acetyl-L-glutamate 5-semialdehyde => N-Acetylornithine. N-Acetylornithine + 2-Oxoglutarate <=> N-Acetyl-L-glutamate 5-semialdehyde + L-Glutamate (R02283, EC 2.6.1.11). Catalysed by acetylornithine/N-succinyldiaminopimelate aminotransferase: LVD16_09800, LVD16_10500, LVD16_19670.
5) N-Acetylornithine => L-Ornithine. N-Acetylornithine + H2O <=> Acetate + L-Ornithine (R00669, EC 3.5.1.16). Catalysed by acetylornithine deacetylase: LVD16_10485. Alternatively: N-Acetylornithine + L-Glutamate <=> L-Ornithine + N-Acetyl-L-glutamate (R02282, EC 2.3.1.35). Catalysed by glutamate N-acetyltransferase / amino-acid N-acetyltransferase: argJ.

## Glycolysis, core module involving three-carbon compounds (module M00002, complete in this genome)
1) Glycerone phosphate <=> D-Glyceraldehyde 3-phosphate. D-Glyceraldehyde 3-phosphate <=> Glycerone phosphate (R01015, EC 5.3.1.1). Catalysed by triosephosphate isomerase (TIM): tpiA (LVD16_02520).
2) D-Glyceraldehyde 3-phosphate <=> 3-Phospho-D-glyceroyl phosphate. D-Glyceraldehyde 3-phosphate + Orthophosphate + NAD+ <=> 3-Phospho-D-glyceroyl phosphate + NADH + H+ (R01061, EC 1.2.1.12). Catalysed by glyceraldehyde 3-phosphate dehydrogenase (phosphorylating): gap (LVD16_10995).
3) 3-Phospho-D-glyceroyl phosphate <=> 3-Phospho-D-glycerate. ATP + 3-Phospho-D-glycerate <=> ADP + 3-Phospho-D-glyceroyl phosphate (R01512, EC 2.7.2.3). Catalysed by phosphoglycerate kinase: LVD16_20550.
4) 3-Phospho-D-glycerate <=> 2-Phospho-D-glycerate. 2-Phospho-D-glycerate <=> 3-Phospho-D-glycerate (R01518, EC 5.4.2.12). Catalysed by 2,3-bisphosphoglycerate-independent phosphoglycerate mutase: gpmI (LVD16_04375).
5) 2-Phospho-D-glycerate <=> Phosphoenolpyruvate. 2-Phospho-D-glycerate <=> Phosphoenolpyruvate + H2O (R00658, EC 4.2.1.11). Catalysed by enolase 1/2/3: eno (LVD16_07140).
6) Phosphoenolpyruvate => Pyruvate. ATP + Pyruvate <=> ADP + Phosphoenolpyruvate (R00200, EC 2.7.1.40). Catalysed by pyruvate kinase: LVD16_03345, pyk (LVD16_09930).

## Threonine biosynthesis, aspartate => homoserine => threonine (module M00018, complete in this genome)
1) L-Aspartate => 4-Phospho-L-aspartate. Reaction R00480 (LVD16_01315, LVD16_07565, thrA), as in step 1 of module M00527.
2) 4-Phospho-L-aspartate => L-Aspartate 4-semialdehyde. Reaction R02291 (LVD16_04165), as in step 2 of module M00527.
3) L-Aspartate 4-semialdehyde => L-Homoserine. L-Homoserine + NAD+ <=> L-Aspartate 4-semialdehyde + NADH + H+ (R01773, EC 1.1.1.3). Catalysed by homoserine dehydrogenase: LVD16_01475; bifunctional aspartokinase / homoserine dehydrogenase 1: thrA. Alternatively: L-Homoserine + NADP+ <=> L-Aspartate 4-semialdehyde + NADPH + H+ (R01775, EC 1.1.1.3). Catalysed by homoserine dehydrogenase: LVD16_01475; bifunctional aspartokinase / homoserine dehydrogenase 1: thrA.
4) L-Homoserine => O-Phospho-L-homoserine. ATP + L-Homoserine <=> ADP + O-Phospho-L-homoserine (R01771, EC 2.7.1.39). Catalysed by homoserine kinase: LVD16_02705.
5) O-Phospho-L-homoserine => L-Threonine. O-Phospho-L-homoserine + H2O <=> L-Threonine + Orthophosphate (R01466, EC 4.2.3.1). Catalysed by threonine synthase: thrC (LVD16_02710).

## Pentose phosphate pathway, non-oxidative phase, fructose-6P => ribose-5P (module M00007, complete in this genome)
1) D-Fructose 6-phosphate + D-Glyceraldehyde 3-phosphate <=> D-Erythrose 4-phosphate + D-Xylulose 5-phosphate (R01067, EC 2.2.1.1). Catalysed by transketolase: LVD16_11535, LVD16_23410.
2) D-Erythrose 4-phosphate + D-Fructose 6-phosphate <=> Sedoheptulose 7-phosphate + D-Glyceraldehyde 3-phosphate. Sedoheptulose 7-phosphate + D-Glyceraldehyde 3-phosphate <=> D-Erythrose 4-phosphate + D-Fructose 6-phosphate (R08575, EC 2.2.1.2). Catalysed by transaldolase: fsa (LVD16_22645).
3) Sedoheptulose 7-phosphate + D-Glyceraldehyde 3-phosphate <=> D-Ribose 5-phosphate + D-Xylulose 5-phosphate (R01641, EC 2.2.1.1). Catalysed by transketolase: LVD16_11535, LVD16_23410.
4) D-Xylulose 5-phosphate <=> D-Ribulose 5-phosphate. D-Ribulose 5-phosphate <=> D-Xylulose 5-phosphate (R01529, EC 5.1.3.1). Catalysed by ribulose-phosphate 3-epimerase: rpe (LVD16_16165).
5) D-Ribulose 5-phosphate <=> D-Ribose 5-phosphate. D-Ribose 5-phosphate <=> D-Ribulose 5-phosphate (R01056, EC 5.3.1.6). Catalysed by ribose 5-phosphate isomerase B: LVD16_23245.

## Citrate cycle, first carbon oxidation, oxaloacetate => 2-oxoglutarate (module M00010, complete in this genome)
1) Oxaloacetate + Acetyl-CoA => Citrate. Citrate + CoA <=> Acetyl-CoA + H2O + Oxaloacetate (R00351, EC 2.3.3.1). Catalysed by citrate synthase: LVD16_12100.
2) Citrate => Isocitrate. Citrate <=> cis-Aconitate + H2O (R01325, EC 4.2.1.3). Catalysed by aconitate hydratase: LVD16_11240. Then: Isocitrate <=> cis-Aconitate + H2O (R01900, EC 4.2.1.3). Catalysed by aconitate hydratase: LVD16_11240. Alternatively: Citrate <=> Isocitrate (R01324, EC 4.2.1.3). Catalysed by aconitate hydratase: LVD16_11240.
3) Isocitrate => 2-Oxoglutarate. Isocitrate + NADP+ <=> Oxalosuccinate + NADPH + H+ (R01899, EC 1.1.1.42). Catalysed by isocitrate dehydrogenase: LVD16_01010. Then: Oxalosuccinate <=> 2-Oxoglutarate + CO2 (R00268, EC 1.1.1.42). Catalysed by isocitrate dehydrogenase: LVD16_01010. Alternatively: Isocitrate + NADP+ <=> 2-Oxoglutarate + CO2 + NADPH + H+ (R00267, EC 1.1.1.42). Catalysed by isocitrate dehydrogenase: LVD16_01010.

## Arginine biosynthesis, ornithine => arginine (module M00844, complete in this genome)
1) Carbamoyl phosphate + L-Ornithine => L-Citrulline. Carbamoyl phosphate + L-Ornithine <=> Orthophosphate + L-Citrulline (R01398, EC 2.1.3.3). Catalysed by ornithine carbamoyltransferase: LVD16_11020.
2) L-Citrulline + L-Aspartate => N-(L-Arginino)succinate. ATP + L-Citrulline + L-Aspartate <=> AMP + Diphosphate + N-(L-Arginino)succinate (R01954, EC 6.3.4.5). Catalysed by argininosuccinate synthase: argG (LVD16_10515).
3) N-(L-Arginino)succinate => L-Arginine + Fumarate. N-(L-Arginino)succinate <=> Fumarate + L-Arginine (R01086, EC 4.3.2.1). Catalysed by argininosuccinate lyase: argH (LVD16_10480).

## Lysine biosynthesis, succinyl-DAP pathway, aspartate => lysine (module M00016, partly present)
1) L-Aspartate => 4-Phospho-L-aspartate. Reaction R00480 (LVD16_01315, LVD16_07565, thrA), as in step 1 of module M00527.
2) 4-Phospho-L-aspartate => L-Aspartate 4-semialdehyde. Reaction R02291 (LVD16_04165), as in step 2 of module M00527.
3) L-Aspartate 4-semialdehyde => (2S,4S)-4-Hydroxy-2,3,4,5-tetrahydrodipicolinate. Reaction R10147 (dapA), as in step 3 of module M00527.
4) (2S,4S)-4-Hydroxy-2,3,4,5-tetrahydrodipicolinate => 2,3,4,5-Tetrahydrodipicolinate. Reaction R04198 (dapB), as in step 4 of module M00527. Alternatively: Reaction R04199 (dapB), as in step 4 of module M00527.
5) 2,3,4,5-Tetrahydrodipicolinate => N-Succinyl-2-L-amino-6-oxoheptanedioate. Succinyl-CoA + 2,3,4,5-Tetrahydrodipicolinate + H2O <=> CoA + N-Succinyl-2-L-amino-6-oxoheptanedioate (R04365, EC 2.3.1.117). Catalysed by 2,3,4,5-tetrahydropyridine-2,6-dicarboxylate N-succinyltransferase: LVD16_12595.
6) N-Succinyl-2-L-amino-6-oxoheptanedioate => N-Succinyl-LL-2,6-diaminoheptanedioate. N-Succinyl-LL-2,6-diaminoheptanedioate + 2-Oxoglutarate <=> N-Succinyl-2-L-amino-6-oxoheptanedioate + L-Glutamate (R04475, EC 2.6.1.17). Catalysed by acetylornithine/N-succinyldiaminopimelate aminotransferase: LVD16_09800, LVD16_10500, LVD16_19670.
7) N-Succinyl-LL-2,6-diaminoheptanedioate => LL-2,6-Diaminoheptanedioate. Reaction R02734. No gene is listed for this step.
8) LL-2,6-Diaminoheptanedioate => meso-2,6-Diaminoheptanedioate. Reaction R02735 (dapF), as in step 6 of module M00527.
9) meso-2,6-Diaminoheptanedioate => L-Lysine. Reaction R00451 (lysA, LVD16_17830), as in step 7 of module M00527.

## Methionine biosynthesis, aspartate => homoserine => methionine (module M00017, partly present)
1) L-Aspartate => 4-Phospho-L-aspartate. Reaction R00480 (LVD16_01315, LVD16_07565, thrA), as in step 1 of module M00527.
2) 4-Phospho-L-aspartate => L-Aspartate 4-semialdehyde. Reaction R02291 (LVD16_04165), as in step 2 of module M00527.
3) L-Aspartate 4-semialdehyde => L-Homoserine. Reaction R01773 (LVD16_01475, thrA), as in step 3 of module M00018. Alternatively: Reaction R01775 (LVD16_01475, thrA), as in step 3 of module M00018.
4) L-Homoserine => O-Succinyl-L-homoserine. Succinyl-CoA + L-Homoserine <=> CoA + O-Succinyl-L-homoserine (R01777, EC 2.3.1.46). Catalysed by homoserine O-acetyltransferase/O-succinyltransferase: metX (LVD16_01470).
5) O-Succinyl-L-homoserine => L-Cystathionine. Reaction R03260. No gene is listed for this step.
6) From the product of step 3: L-Homoserine => O-Phospho-L-homoserine. Reaction R01771 (LVD16_02705), as in step 4 of module M00018.
7) O-Phospho-L-homoserine => L-Cystathionine. Reaction R13363. No gene is listed for this step.
8) L-Cystathionine => L-Homocysteine. L-Cystathionine + H2O <=> L-Homocysteine + Ammonia + Pyruvate (R01286, EC 4.4.1.13). Catalysed by cysteine-S-conjugate beta-lyase: LVD16_24745.
9) L-Homocysteine => L-Methionine. 5-Methyltetrahydrofolate + L-Homocysteine <=> Tetrahydrofolate + L-Methionine (R00946, EC 2.1.1.13). Catalysed by 5-methyltetrahydrofolate--homocysteine methyltransferase: metH (LVD16_15725). Alternatively: 5-Methyltetrahydropteroyltri-L-glutamate + L-Homocysteine <=> Tetrahydropteroyltri-L-glutamate + L-Methionine (R04405, EC 2.1.1.14). Catalysed by 5-methyltetrahydropteroyltriglutamate--homocysteine methyltransferase: metE (LVD16_22340).

## Shikimate pathway, phosphoenolpyruvate + erythrose-4P => chorismate (module M00022, partly present)
1) Phosphoenolpyruvate + D-Erythrose 4-phosphate => 2-Dehydro-3-deoxy-D-arabino-heptonate 7-phosphate. Phosphoenolpyruvate + D-Erythrose 4-phosphate + H2O <=> 2-Dehydro-3-deoxy-D-arabino-heptonate 7-phosphate + Orthophosphate (R01826, EC 2.5.1.54). Catalysed by 3-deoxy-7-phosphoheptulonate synthase: LVD16_10175, aroF (LVD16_22585).
2) 2-Dehydro-3-deoxy-D-arabino-heptonate 7-phosphate => 3-Dehydroquinate. 2-Dehydro-3-deoxy-D-arabino-heptonate 7-phosphate <=> 3-Dehydroquinate + Orthophosphate (R03083, EC 4.2.3.4). Catalysed by 3-dehydroquinate synthase: aroB (LVD16_07190), LVD16_20450.
3) 3-Dehydroquinate => 3-Dehydroshikimate. 3-Dehydroquinate <=> 3-Dehydroshikimate + H2O (R03084, EC 4.2.1.10). Catalysed by 3-dehydroquinate dehydratase II: aroQ (LVD16_25670).
4) 3-Dehydroshikimate => Shikimate. Reaction R02413. No gene is listed for this step.
5) Shikimate => Shikimate 3-phosphate. ATP + Shikimate <=> ADP + Shikimate 3-phosphate (R02412, EC 2.7.1.71). Catalysed by shikimate kinase: LVD16_00720.
6) Shikimate 3-phosphate => 5-O-(1-Carboxyvinyl)-3-phosphoshikimate. Phosphoenolpyruvate + Shikimate 3-phosphate <=> Orthophosphate + 5-O-(1-Carboxyvinyl)-3-phosphoshikimate (R03460, EC 2.5.1.19). Catalysed by 3-phosphoshikimate 1-carboxyvinyltransferase: LVD16_07180.
7) 5-O-(1-Carboxyvinyl)-3-phosphoshikimate => Chorismate. 5-O-(1-Carboxyvinyl)-3-phosphoshikimate <=> Chorismate + Orthophosphate (R01714, EC 4.2.3.5). Catalysed by chorismate synthase: aroC (LVD16_01960).

## Tyrosine biosynthesis, chorismate => HPP => tyrosine (module M00025, partly present)
1) Chorismate <=> Prephenate (R01715, EC 5.4.99.5). Catalysed by chorismate mutase / prephenate dehydratase: pheA (LVD16_07195).
2) Prephenate => 3-(4-Hydroxyphenyl)pyruvate. Prephenate + NAD+ <=> 3-(4-Hydroxyphenyl)pyruvate + CO2 + NADH + H+ (R01728, EC 1.3.1.12). Catalysed by prephenate dehydrogenase: LVD16_22570.
3) 3-(4-Hydroxyphenyl)pyruvate => L-Tyrosine. L-Tyrosine + 2-Oxoglutarate <=> 3-(4-Hydroxyphenyl)pyruvate + L-Glutamate (R00734, EC 2.6.1.1, 2.6.1.9). Catalysed by aspartate aminotransferase: LVD16_06685; histidinol-phosphate aminotransferase: LVD16_06470, hisC.

## Isoleucine biosynthesis, pyruvate => 2-oxobutanoate (module M00535, partly present)
1) Pyruvate => (R)-2-Methylmalate. Reaction R07399. No gene is listed for this step.
2) (R)-2-Methylmalate => 2-Methylmaleate. (R)-2-Methylmalate <=> 2-Methylmaleate + H2O (R03896, EC 4.2.1.35). Catalysed by 3-isopropylmalate/(R)-2-methylmalate dehydratase large subunit: leuC (LVD16_08955); 3-isopropylmalate/(R)-2-methylmalate dehydratase small subunit: leuD (LVD16_08960).
3) 2-Methylmaleate => D-erythro-3-Methylmalate. 2-Methylmaleate + H2O <=> D-erythro-3-Methylmalate (R03898, EC 4.2.1.35). Catalysed by 3-isopropylmalate/(R)-2-methylmalate dehydratase large subunit: leuC; 3-isopropylmalate/(R)-2-methylmalate dehydratase small subunit: leuD.
4) D-erythro-3-Methylmalate => 2-Oxobutanoate. 2-Oxobutanoate + CO2 + NADH + H+ <=> D-erythro-3-Methylmalate + NAD+ (R00994, EC 1.1.1.85). Catalysed by 3-isopropylmalate dehydrogenase: leuB (LVD16_08965).

## Cysteine biosynthesis, homocysteine + serine => cysteine (module M00338, partly present)
1) L-Serine + L-Homocysteine => L-Cystathionine. L-Serine + L-Homocysteine <=> L-Cystathionine + H2O (R01290, EC 4.2.1.22). Catalysed by cystathionine beta-synthase: LVD16_21175.
2) L-Cystathionine => L-Cysteine. L-Cystathionine + H2O <=> L-Cysteine + Ammonia + 2-Oxobutanoate (R01001, EC 4.4.1.1). Catalysed by cystathionine gamma-lyase / homocysteine desulfhydrase: LVD16_02685.

## Formaldehyde assimilation, ribulose monophosphate pathway (module M00345, partly present)
1) D-Ribulose 5-phosphate + Formaldehyde <=> D-arabino-Hex-3-ulose 6-phosphate. Reaction R05338. No gene is listed for this step.
2) D-arabino-Hex-3-ulose 6-phosphate <=> D-Fructose 6-phosphate. Reaction R05339. No gene is listed for this step.
3) D-Fructose 6-phosphate <=> D-Fructose 1,6-bisphosphate. ATP + D-Fructose 6-phosphate <=> ADP + D-Fructose 1,6-bisphosphate (R00756, EC 2.7.1.11). Catalysed by 6-phosphofructokinase 1: pfkA (LVD16_18285); ATP-dependent phosphofructokinase / diphosphate-dependent phosphofructokinase: LVD16_03825.
4) D-Fructose 1,6-bisphosphate <=> D-Glyceraldehyde 3-phosphate. D-Fructose 1,6-bisphosphate <=> Glycerone phosphate + D-Glyceraldehyde 3-phosphate (R01068, EC 4.1.2.13). Catalysed by fructose-bisphosphate aldolase, class II: fbaA (LVD16_05515).

## Further reactions
- N-Acetyl-L-citrulline => L-Citrulline. N-Acetyl-L-citrulline + H2O <=> Acetate + L-Citrulline (R09107, EC 3.5.1.16). Catalysed by acetylornithine deacetylase: LVD16_10485.
- L-Threonine => 2-Oxobutanoate. L-Threonine <=> 2-Oxobutanoate + Ammonia (R00996, EC 4.3.1.19). Catalysed by threonine dehydratase: ilvA (LVD16_08995).
- L-Methionine => S-Adenosyl-L-methionine. Orthophosphate + Diphosphate + S-Adenosyl-L-methionine <=> ATP + L-Methionine + H2O (R00177, EC 2.5.1.6). Catalysed by S-adenosylmethionine synthetase: metK (LVD16_04920).
- (S)-1-Pyrroline-5-carboxylate => L-Proline. L-Proline + NADP+ <=> (S)-1-Pyrroline-5-carboxylate + NADPH + H+ (R01251, EC 1.5.1.2). Catalysed by pyrroline-5-carboxylate reductase: proC (LVD16_10505).
- 3-Phospho-D-glycerate <=> 3-Phosphonooxypyruvate. 3-Phospho-D-glycerate + NAD+ <=> 3-Phosphonooxypyruvate + NADH + H+ (R01513, EC 1.1.1.95). Catalysed by D-3-phosphoglycerate dehydrogenase / 2-oxoglutarate reductase: serA (LVD16_15985), LVD16_24930.
- Prephenate => Phenylpyruvate. Prephenate <=> Phenylpyruvate + H2O + CO2 (R01373, EC 4.2.1.51). Catalysed by chorismate mutase / prephenate dehydratase: pheA.
- Phenylpyruvate => L-Phenylalanine. L-Phenylalanine + 2-Oxoglutarate <=> Phenylpyruvate + L-Glutamate (R00694, EC 2.6.1.1, 2.6.1.9). Catalysed by aspartate aminotransferase: LVD16_06685; histidinol-phosphate aminotransferase: LVD16_06470, hisC.
- L-Arogenate => L-Phenylalanine. L-Arogenate <=> L-Phenylalanine + H2O + CO2 (R00691, EC 4.2.1.51). Catalysed by chorismate mutase / prephenate dehydratase: pheA.
- L-Serine => O-Acetyl-L-serine. L-Serine + Acetyl-CoA <=> O-Acetyl-L-serine + CoA (R00586, EC 2.3.1.30). Catalysed by serine O-acetyltransferase: LVD16_10710.
- D-Ribose 5-phosphate => 5-Phospho-alpha-D-ribose 1-diphosphate. ATP + D-Ribose 5-phosphate <=> AMP + 5-Phospho-alpha-D-ribose 1-diphosphate (R01049, EC 2.7.6.1). Catalysed by ribose-phosphate pyrophosphokinase: prs (LVD16_07860), LVD16_09775.
- Pyruvate => Oxaloacetate. ATP + Pyruvate + HCO3- <=> ADP + Orthophosphate + Oxaloacetate (R00344, EC 6.4.1.1). Catalysed by pyruvate carboxylase: LVD16_21150.
- 3-Methyl-2-oxobutanoic acid => alpha-Isopropylmalate. alpha-Isopropylmalate + CoA <=> Acetyl-CoA + 3-Methyl-2-oxobutanoic acid + H2O (R01213, EC 2.3.3.13). Catalysed by 2-isopropylmalate synthase: LVD16_08950.
- alpha-Isopropylmalate => (2R,3S)-3-Isopropylmalate. (2R,3S)-3-Isopropylmalate <=> alpha-Isopropylmalate (R10170, EC 4.2.1.33). Catalysed by 3-isopropylmalate/(R)-2-methylmalate dehydratase large subunit: leuC; 3-isopropylmalate/(R)-2-methylmalate dehydratase small subunit: leuD.
- (2R,3S)-3-Isopropylmalate => 4-Methyl-2-oxopentanoate. (2R,3S)-3-Isopropylmalate + NAD+ <=> 4-Methyl-2-oxopentanoate + CO2 + NADH + H+ (R10052, EC 1.1.1.85). Catalysed by 3-isopropylmalate dehydrogenase: leuB.
- L-Aspartate <=> Oxaloacetate. L-Aspartate + 2-Oxoglutarate <=> Oxaloacetate + L-Glutamate (R00355, EC 2.6.1.1). Catalysed by aspartate aminotransferase: LVD16_06685.
- L-Aspartate => L-Asparagine. ATP + L-Aspartate + L-Glutamine + H2O <=> AMP + Diphosphate + L-Asparagine + L-Glutamate (R00578, EC 6.3.5.4). Catalysed by asparagine synthase (glutamine-hydrolysing): asnB (LVD16_08615).
- L-Glutamate => L-Glutamine. ATP + L-Glutamate + Ammonia <=> ADP + Orthophosphate + L-Glutamine (R00253, EC 6.3.1.2). Catalysed by glutamine synthetase: LVD16_08280, LVD16_24685.
- L-Glutamine => L-Glutamate. 2 L-Glutamate + NADP+ <=> L-Glutamine + 2-Oxoglutarate + NADPH + H+ (R00114, EC 1.4.1.13). Catalysed by glutamate synthase (NADPH) large chain: gltB (LVD16_01630); glutamate synthase (NADPH) small chain: LVD16_01635.
- L-Threonine <=> Glycine. L-Threonine <=> Glycine + Acetaldehyde (R00751, EC 4.1.2.48). Catalysed by threonine aldolase: LVD16_06445.
- Glycine <=> L-Serine. 5,10-Methylenetetrahydrofolate + Glycine + H2O <=> Tetrahydrofolate + L-Serine (R00945, EC 2.1.2.1). Catalysed by glycine hydroxymethyltransferase: LVD16_05860.
- L-Serine => Pyruvate. L-Serine <=> Pyruvate + Ammonia (R00220, EC 4.3.1.17, 4.3.1.19). Catalysed by L-serine dehydratase: sdaAA (LVD16_01195), sdaAB (LVD16_15485); threonine dehydratase: ilvA.
- (S)-1-Pyrroline-5-carboxylate => L-Proline. L-Proline + NAD+ <=> (S)-1-Pyrroline-5-carboxylate + NADH + H+ (R01248, EC 1.5.1.2). Catalysed by pyrroline-5-carboxylate reductase: proC.
- L-Phenylalanine => L-Tyrosine. Tetrahydrobiopterin + L-Phenylalanine + Oxygen <=> Dihydrobiopterin + L-Tyrosine + H2O (R01795, EC 1.14.16.1). Catalysed by phenylalanine-4-hydroxylase: phhA (LVD16_22580).
- O-Acetyl-L-serine => S-Sulfo-L-cysteine. O-Acetyl-L-serine + Thiosulfate <=> S-Sulfo-L-cysteine + Acetate (R03132, EC 2.5.1.144). Catalysed by S-sulfo-L-cysteine synthase (O-acetyl-L-serine-dependent): cysM (LVD16_10705).
- L-Histidinol => L-Histidine. L-Histidinol + 2 NAD+ + H2O <=> L-Histidine + 2 NADH + 2 H+ (R01158, EC 1.1.1.23). Catalysed by histidinol dehydrogenase: hisD.
- L-Leucine <=> 4-Methyl-2-oxopentanoate. L-Leucine + 2-Oxoglutarate <=> 4-Methyl-2-oxopentanoate + L-Glutamate (R01090, EC 2.6.1.42). Catalysed by branched-chain amino acid aminotransferase: LVD16_04340, LVD16_07430, LVD16_07775, LVD16_08970.

## Modules complete in this genome
- Lysine biosynthesis, DAP aminotransferase pathway, aspartate => lysine (M00527)
- Valine/isoleucine biosynthesis, pyruvate => valine / 2-oxobutanoate => isoleucine (M00019)
- Tryptophan biosynthesis, chorismate => tryptophan (M00023)
- Histidine biosynthesis, PRPP => histidine (M00026)
- Ornithine biosynthesis, glutamate => ornithine (M00028)
- Citrate cycle, first carbon oxidation, oxaloacetate => 2-oxoglutarate (M00010)
- Glycolysis, core module involving three-carbon compounds (M00002)
- PRPP biosynthesis, ribose-5P => PRPP (M00005)
- Pentose phosphate pathway, non-oxidative phase, fructose-6P => ribose-5P (M00007)
- Threonine biosynthesis, aspartate => homoserine => threonine (M00018)
- Isoleucine biosynthesis, threonine => 2-oxobutanoate => isoleucine (M00570)
- Leucine biosynthesis, 2-oxoisovalerate => 2-oxoisocaproate (M00432)
- Arginine biosynthesis, ornithine => arginine (M00844)
